Ubiquinone and other terpenoid-quinone biosynthesis in Lactobacillus kitasatonis DSM 16761 = JCM 1039
Subsystem of Lactobacillus kitasatonis DSM 16761 = JCM 1039 (Tjmoutinho/Lactobacillus), a genome-scale metabolic model of Lactobacillus kitasatonis DSM 16761 = JCM 1039. It holds 7 reactions and 1 gene.
The model file names no subsystems; reactions are grouped by the subsystem or pathway that their identifiers have in BiGG, VMH, KEGG or MetaCyc, so a group may be only a fragment of its pathway.

- 2-Oxoglutarate + L-Tyrosine <-> L-Glutamate + p-hydroxyphenylpyruvate in the cytosol. L-Tyrosine:2-oxoglutarate aminotransferase (EC 2.6.1.1, 2.6.1.5, 2.6.1.57), encoded by 1423767_._3_._peg_._1830.
- 4-Hydroxybenzoate + Farnesylfarnesylgeraniol -> PPi + H+ + 3-Octaprenyl-4-hydroxybenzoate in the cytosol. all-trans-octaprenyl-diphosphate:4-hydroxybenzoate 3-octaprenyltransferase (EC 2.5.1.-, 2.5.1.39), no gene assigned.
- H+ + 3-Octaprenyl-4-hydroxybenzoate -> CO2 + 2-Octaprenylphenol in the cytosol. 3-octaprenyl-4-hydroxybenzoate carboxy-lyase (EC 4.1.1.-), no gene assigned.
- S-Adenosyl-L-methionine + 2-Octaprenyl-6-hydroxyphenol -> S-Adenosyl-homocysteine + H+ + 2-Octaprenyl-6-methoxyphenol in the cytosol. S-adenosyl-L-methionine:3-(all-trans-octaprenyl)benzene-1,2-diol 2-O-methyltransferase (EC 2.1.1.222), no gene assigned.
- S-Adenosyl-L-methionine + 2-Octaprenyl-6-methoxy-1,4-benzoquinone -> S-Adenosyl-homocysteine + H+ + 2-Octaprenyl-3-methyl-6-methoxy-1,4-benzoquinone in the cytosol. rxn03397_c (EC 2.1.1.201), no gene assigned.
- NADPH + O2 + H+ + 2-Octaprenyl-3-methyl-6-methoxy-1,4-benzoquinone -> H2O + NADP + 2-Octaprenyl-3-methyl-5-hydroxy-6-methoxy-1,4-benzoquinone in the cytosol. 2-Octaprenyl-3-methyl-6-methoxy-1,4-benzoquinone ,NADPH2:oxygen oxidoreductase (EC 1.14.13.-), no gene assigned.
- S-Adenosyl-L-methionine + 2-Octaprenyl-3-methyl-5-hydroxy-6-methoxy-1,4-benzoquinone -> S-Adenosyl-homocysteine + H+ + Ubiquinone-8 in the cytosol. 3-demethylubiquinone-9 3-o-methyltransferase (EC 2.1.1.64), no gene assigned.